One subsystem of lane122s000524_shovill (franciscozorrilla/soil_auxo), a genome-scale metabolic model of an organism or community that the file does not name: 3 reactions and 4 genes.
The model file names no subsystems; reactions are grouped by the subsystem or pathway that their identifiers have in BiGG, VMH, KEGG or MetaCyc, so a group may be only a fragment of its pathway.

- 6-hydroxymethyl dihydropterin + ATP => 6-hydroxymethyl-dihydropterin pyrophosphate + AMP + H+ in the cytosol. 6-hydroxymethyl-dihydropterin pyrophosphokinase, no gene assigned.
- ATP + Pyridoxal => ADP + Pyridoxal 5'-phosphate + H+ in the cytosol. Pyridoxal kinase, no gene assigned.
- Hydrogen peroxide + Reduced thioredoxin => 2 H2O + Oxidized thioredoxin in the cytosol. Hydrogen peroxide reductase (thioredoxin) (EC 1.11.1.15, 1.11.1.16), encoded by contig00010_191 or (contig00006_256 and contig00010_57) or (contig00008_167 and contig00010_191). MetaNetX MNXR104815.

Subsystem: Cofactor and Prosthetic Group Metabolism